One subsystem of Citrobacter_youngae_Metacyc (JunGeng/Microbiota-D3), a genome-scale metabolic model of Citrobacter youngae: 4 reactions and 4 genes.

1. L-rhamnose mutarotase, EC 5.1.3.32
   alpha-L-rhamnopyranose => beta-L-rhamnopyranose  (system)
   Genes: WP_061066959.1

2. L-rhamnose isomerase, EC 5.3.1.14
   beta-L-rhamnopyranose <=> keto-L-rhamnulose  (system)
   Genes: rhaA

3. rhamnulokinase, EC 2.7.1.5
   ATP + CPD-16567 => ADP + H+ + L-rhamnulose 1-phosphate  (system)
   Genes: WP_124021985.1

4. rhamnulose-1-phosphate aldolase;L-rhamnulose 1-phosphate aldolase, EC 4.1.2.19
   L-rhamnulose 1-phosphate <=> glycerone phosphate + (S)-lactaldehyde  (system)
   Genes: rhaD

Genes: WP_061066959.1, rhaD, WP_124021985.1, rhaA

Subsystem: L-rhamnose degradation I